modelKMX_EST (edkerk/pcSecYeastSpecies): Transport (part 37 of 110)
Organism: an organism or community that the file does not name
21473 reactions and 269 genes.
The model file names no subsystems; reactions are grouped by the subsystem or pathway that their identifiers have in BiGG, VMH, KEGG or MetaCyc, so a group may be only a fragment of its pathway.

4663. KLMA_80074_ERNG_FLII_NG_Rot2p_complex ER Glycan trimming II (KLMA_80074_ERNG_FLII_NG_sec_Rot2p_complex)
   3 H2O[endoplasmic reticulum] + KLMA_80074_G2M9 [endoplasmic reticulum] → 3 D-glucose[endoplasmic reticulum] + KLMA_80074_G1M9 [endoplasmic reticulum]

4664. KLMA_80074_ERNG_FLIII_NG_Rot2p_complex ER Glycan trimming III (KLMA_80074_ERNG_FLIII_NG_sec_Rot2p_complex)
   3 H2O[endoplasmic reticulum] + KLMA_80074_G1M9 [endoplasmic reticulum] → 3 D-glucose[endoplasmic reticulum] + KLMA_80074_M9 [endoplasmic reticulum]

4665. KLMA_80074_ERNG_FLIV_NG_Mns1p_complex ER demanosylation I (KLMA_80074_ERNG_FLIV_NG_sec_Mns1p_complex)
   3 H2O[endoplasmic reticulum] + KLMA_80074_M9 [endoplasmic reticulum] → 3 D-mannose [endoplasmic reticulum] + KLMA_80074_M8 [endoplasmic reticulum]

4666. KLMA_80074_M8_COPII_TransM_ERGL1B_sec_Sec12p_Sar1p_Sec23p_Sec24p_Bet1p_Bos1p_complex Pre budding complex forming for soluble proteins (KLMA_80074_COPII_TransM_ERGL1B_sec_Sec12p_Sar1p_Sec23p_Sec24p_Bet1p_Bos1p_complex)
   H2O[endoplasmic reticulum] + GTP [endoplasmic reticulum] + KLMA_80074_M8 [endoplasmic reticulum] → H+[endoplasmic reticulum] + GDP [endoplasmic reticulum] + phosphate [endoplasmic reticulum] + KLMA_80074_M8_COP_coated [endoplasmic reticulum]

4667. KLMA_80074_M8_COPII_common_ERGLA_Sec12p_Sar1p_Sec23p_Sec24p_Erv29p COPII formation (KLMA_80074_COPII_ERGL_sec_Sec13p_Sec31p_Sec16p_Sed4p_Sec5p_Sec17p_complex)
   KLMA_80074_M8_COP_coated [endoplasmic reticulum] → KLMA 80074 M8 COP coated [cytoplasm]

4668. KLMA_80074_M8_COPII_common_ERGLA_Ypt1p_Uso1p_bug1p_Bet3p_Bet5p_Trs20p_Trs23p_Trs31p_Trs33p COPII fusion (KLMA_80074_COPII_ERGL_sec_Ypt1p_Uso1p_bug1p_Bet3p_Bet5p_Trs20p_Trs23p_Trs31p_Trs33p_complex)
   H2O [cytoplasm] + GTP [cytoplasm] + KLMA 80074 M8 COP coated [cytoplasm] → H+ [cytoplasm] + phosphate [cytoplasm] + GDP [cytoplasm] + KLMA 80074 M8[Golgi] [Golgi]

4669. KLMA 80074 M9 ERAD misfold sec Kar2p complex (KLMA_80074_misfold_ERAD_sec_Kar2p_complex)
   13 H2O[endoplasmic reticulum] + 13 ATP [endoplasmic reticulum] + KLMA_80074_M9 [endoplasmic reticulum] → 13 H+[endoplasmic reticulum] + 13 phosphate [endoplasmic reticulum] + 13 ADP [endoplasmic reticulum] + KLMA_80074_M9_misf [endoplasmic reticulum]

4670. KLMA_80074_M9_ER demanosylation_s_ERAD3A_sec_Mns1p_complex (KLMA_80074_ERAD3A_sec_Mns1p_complex)
   3 H2O[endoplasmic reticulum] + KLMA_80074_M9_misf_G1 [endoplasmic reticulum] → 3 D-mannose [endoplasmic reticulum] + KLMA_80074_M9_misf_G2 [endoplasmic reticulum]

4671. KLMA_80074_M9_ERNG_FL_NG_Htm1p_Pdi1P complex ER demanosylation (KLMA_80074_ERAD4A_sec_Mnl1p_Pdi1p_complex)
   3 H2O[endoplasmic reticulum] + KLMA_80074_M9_misf_G2 [endoplasmic reticulum] → 3 D-mannose [endoplasmic reticulum] + KLMA_80074_M9_misf_G3 [endoplasmic reticulum]

4672. KLMA 80074 M9 cycle accumulation sec acc kar2p complex (KLMA_80074_cycle_accumulation_sec_acc_Kar2p_complex)
   130 H2O[endoplasmic reticulum] + 130 ATP [endoplasmic reticulum] + KLMA_80074_M9_misf2 [endoplasmic reticulum] → 130 H+[endoplasmic reticulum] + 130 phosphate [endoplasmic reticulum] + 130 ADP [endoplasmic reticulum] + KLMA_80074_M9_misfolding_acc [endoplasmic reticulum]

4673. KLMA 80101 ERAD misfold sec Kar2p complex (KLMA_80101_misfold_ERAD_sec_Kar2p_complex)
   14 H2O[endoplasmic reticulum] + 14 ATP [endoplasmic reticulum] + KLMA_80101 [endoplasmic reticulum] → 14 H+[endoplasmic reticulum] + 14 phosphate [endoplasmic reticulum] + 14 ADP [endoplasmic reticulum] + KLMA_80101_misf [endoplasmic reticulum]

4674. KLMA 80101 cycle accumulation sec acc kar2p complex (KLMA_80101_cycle_accumulation_sec_acc_Kar2p_complex)
   140 H2O[endoplasmic reticulum] + 140 ATP [endoplasmic reticulum] + KLMA_80101_misf2 [endoplasmic reticulum] → 140 H+[endoplasmic reticulum] + 140 phosphate [endoplasmic reticulum] + 140 ADP [endoplasmic reticulum] + KLMA_80101_misfolding_acc [endoplasmic reticulum]

4675. KLMA_80101_COPII_TransM_ERGL1B_sec_Sec12p_Sar1p_Sec23p_Sec24p_Bet1p_Bos1p_complex Pre budding complex forming for soluble proteins (KLMA_80101_COPII_TransM_ERGL1B_sec_Sec12p_Sar1p_Sec23p_Sec24p_Bet1p_Bos1p_complex)
   H2O[endoplasmic reticulum] + GTP [endoplasmic reticulum] + KLMA_80101 [endoplasmic reticulum] → H+[endoplasmic reticulum] + GDP [endoplasmic reticulum] + phosphate [endoplasmic reticulum] + KLMA_80101_COP_coated [endoplasmic reticulum]

4676. KLMA_80101_COPII_common_ERGLA_Sec12p_Sar1p_Sec23p_Sec24p_Erv29p COPII formation (KLMA_80101_COPII_ERGL_sec_Sec13p_Sec31p_Sec16p_Sed4p_Sec5p_Sec17p_complex)
   KLMA_80101_COP_coated [endoplasmic reticulum] → KLMA 80101 COP coated [cytoplasm]

4677. KLMA_80101_COPII_common_ERGLA_Ypt1p_Uso1p_bug1p_Bet3p_Bet5p_Trs20p_Trs23p_Trs31p_Trs33p COPII fusion (KLMA_80101_COPII_ERGL_sec_Ypt1p_Uso1p_bug1p_Bet3p_Bet5p_Trs20p_Trs23p_Trs31p_Trs33p_complex)
   H2O [cytoplasm] + GTP [cytoplasm] + KLMA 80101 COP coated [cytoplasm] → H+ [cytoplasm] + phosphate [cytoplasm] + GDP [cytoplasm] + KLMA_80101[Golgi] [Golgi]

4678. KLMA_80106_ERNG_FLI_NG_Cwh41p_complex ER Glycan trimming I (KLMA_80106_ERNG_FLI_NG_sec_Cwh41p_complex)
   2 H2O[endoplasmic reticulum] + KLMA_80106_G3M9 [endoplasmic reticulum] → 2 D-glucose[endoplasmic reticulum] + KLMA_80106_G2M9 [endoplasmic reticulum]

4679. KLMA_80106_ERNG_FLII_NG_Rot2p_complex ER Glycan trimming II (KLMA_80106_ERNG_FLII_NG_sec_Rot2p_complex)
   2 H2O[endoplasmic reticulum] + KLMA_80106_G2M9 [endoplasmic reticulum] → 2 D-glucose[endoplasmic reticulum] + KLMA_80106_G1M9 [endoplasmic reticulum]

4680. KLMA_80106_ERNG_FLIII_NG_Rot2p_complex ER Glycan trimming III (KLMA_80106_ERNG_FLIII_NG_sec_Rot2p_complex)
   2 H2O[endoplasmic reticulum] + KLMA_80106_G1M9 [endoplasmic reticulum] → 2 D-glucose[endoplasmic reticulum] + KLMA_80106_M9 [endoplasmic reticulum]

4681. KLMA_80106_ERNG_FLIV_NG_Mns1p_complex ER demanosylation I (KLMA_80106_ERNG_FLIV_NG_sec_Mns1p_complex)
   2 H2O[endoplasmic reticulum] + KLMA_80106_M9 [endoplasmic reticulum] → 2 D-mannose [endoplasmic reticulum] + KLMA_80106_M8 [endoplasmic reticulum]

4682. KLMA_80106_M8_COPII_TransM_ERGL1B_sec_Sec12p_Sar1p_Sec23p_Sec24p_Bet1p_Bos1p_complex Pre budding complex forming for soluble proteins (KLMA_80106_COPII_TransM_ERGL1B_sec_Sec12p_Sar1p_Sec23p_Sec24p_Bet1p_Bos1p_complex)
   H2O[endoplasmic reticulum] + GTP [endoplasmic reticulum] + KLMA_80106_M8 [endoplasmic reticulum] → H+[endoplasmic reticulum] + GDP [endoplasmic reticulum] + phosphate [endoplasmic reticulum] + KLMA_80106_M8_COP_coated [endoplasmic reticulum]

4683. KLMA_80106_M8_COPII_common_ERGLA_Sec12p_Sar1p_Sec23p_Sec24p_Erv29p COPII formation (KLMA_80106_COPII_ERGL_sec_Sec13p_Sec31p_Sec16p_Sed4p_Sec5p_Sec17p_complex)
   KLMA_80106_M8_COP_coated [endoplasmic reticulum] → KLMA 80106 M8 COP coated [cytoplasm]

4684. KLMA_80106_M8_COPII_common_ERGLA_Ypt1p_Uso1p_bug1p_Bet3p_Bet5p_Trs20p_Trs23p_Trs31p_Trs33p COPII fusion (KLMA_80106_COPII_ERGL_sec_Ypt1p_Uso1p_bug1p_Bet3p_Bet5p_Trs20p_Trs23p_Trs31p_Trs33p_complex)
   H2O [cytoplasm] + GTP [cytoplasm] + KLMA 80106 M8 COP coated [cytoplasm] → H+ [cytoplasm] + phosphate [cytoplasm] + GDP [cytoplasm] + KLMA 80106 M8[Golgi] [Golgi]

4685. KLMA 80106 M9 ERAD misfold sec Kar2p complex (KLMA_80106_misfold_ERAD_sec_Kar2p_complex)
   7 H2O[endoplasmic reticulum] + 7 ATP [endoplasmic reticulum] + KLMA_80106_M9 [endoplasmic reticulum] → 7 H+[endoplasmic reticulum] + 7 phosphate [endoplasmic reticulum] + 7 ADP [endoplasmic reticulum] + KLMA_80106_M9_misf [endoplasmic reticulum]

4686. KLMA_80106_M9_ER demanosylation_s_ERAD3A_sec_Mns1p_complex (KLMA_80106_ERAD3A_sec_Mns1p_complex)
   2 H2O[endoplasmic reticulum] + KLMA_80106_M9_misf_G1 [endoplasmic reticulum] → 2 D-mannose [endoplasmic reticulum] + KLMA_80106_M9_misf_G2 [endoplasmic reticulum]

4687. KLMA_80106_M9_ERNG_FL_NG_Htm1p_Pdi1P complex ER demanosylation (KLMA_80106_ERAD4A_sec_Mnl1p_Pdi1p_complex)
   2 H2O[endoplasmic reticulum] + KLMA_80106_M9_misf_G2 [endoplasmic reticulum] → 2 D-mannose [endoplasmic reticulum] + KLMA_80106_M9_misf_G3 [endoplasmic reticulum]

4688. KLMA 80106 M9 cycle accumulation sec acc kar2p complex (KLMA_80106_cycle_accumulation_sec_acc_Kar2p_complex)
   70 H2O[endoplasmic reticulum] + 70 ATP [endoplasmic reticulum] + KLMA_80106_M9_misf2 [endoplasmic reticulum] → 70 H+[endoplasmic reticulum] + 70 phosphate [endoplasmic reticulum] + 70 ADP [endoplasmic reticulum] + KLMA_80106_M9_misfolding_acc [endoplasmic reticulum]

4689. KLMA_80122_GPI_removal of the unsaturated acyl chain at the sn-2 position of diacylglycerol to form lyso-GPI_Per1p (KLMA_80122_GPIRIII_sec_Per1p_complex)
   H2O[endoplasmic reticulum] + KLMA_80122_GPI_G2 [endoplasmic reticulum] → oleate [endoplasmic reticulum] + KLMA_80122_GPI_G3 [endoplasmic reticulum]

4690. KLMA_80122_GPI_G6_OG_M1_M9_ER demanosylation_s_ERAD3A_sec_Mns1p_complex (KLMA_80122_ERAD3A_sec_Mns1p_complex)
   H2O[endoplasmic reticulum] + KLMA_80122_GPI_G6_OG_M1_M9_misf_G1 [endoplasmic reticulum] → D-mannose [endoplasmic reticulum] + KLMA_80122_GPI_G6_OG_M1_M9_misf_G2 [endoplasmic reticulum]

4691. KLMA_80122_GPI_G6_OG_M1_M9_ERNG_FL_NG_Htm1p_Pdi1P complex ER demanosylation (KLMA_80122_ERAD4A_sec_Mnl1p_Pdi1p_complex)
   H2O[endoplasmic reticulum] + KLMA_80122_GPI_G6_OG_M1_M9_misf_G2 [endoplasmic reticulum] → D-mannose [endoplasmic reticulum] + KLMA_80122_GPI_G6_OG_M1_M9_misf_G3 [endoplasmic reticulum]

4692. KLMA 80122 GPI G6 OG M1 M9 GPImisfoldII (KLMA_80122_ERAD5A)
   H2O[endoplasmic reticulum] + KLMA_80122_GPI_G6_OG_M1_M9_misf_G3 [endoplasmic reticulum] → 6-O-2-O-alpha-D-mannosyl-(1-2)-{alpha-D-mannosyl-2-O-((2-aminoethyl)phosphoryl)-(1-2)-alpha-D-mannosyl-(1-6)-2-O-((2-aminoethyl)phosphoryl)-alpha-D-mannosyl-(1-4)-alpha-D-glucosaminyl}-O-inositol-P-ceramide C (C26) [endoplasmic reticulum] + KLMA_80122_GPI_G6_OG_M1_M9_misf_G4 [endoplasmic reticulum]

4693. KLMA 80122 GPI G6 OG M1 M9 cycle accumulation sec acc kar2p complex (KLMA_80122_cycle_accumulation_sec_acc_Kar2p_complex)
   100 H2O[endoplasmic reticulum] + 100 ATP [endoplasmic reticulum] + KLMA_80122_GPI_G6_OG_M1_M9_misf2 [endoplasmic reticulum] → 100 H+[endoplasmic reticulum] + 100 phosphate [endoplasmic reticulum] + 100 ADP [endoplasmic reticulum] + KLMA_80122_GPI_G6_OG_M1_M9_misfolding_acc [endoplasmic reticulum]

4694. KLMA_80123_ERNG_FLI_NG_Cwh41p_complex ER Glycan trimming I (KLMA_80123_ERNG_FLI_NG_sec_Cwh41p_complex)
   H2O[endoplasmic reticulum] + KLMA_80123_G3M9 [endoplasmic reticulum] → D-glucose[endoplasmic reticulum] + KLMA_80123_G2M9 [endoplasmic reticulum]

4695. KLMA_80123_ERNG_FLII_NG_Rot2p_complex ER Glycan trimming II (KLMA_80123_ERNG_FLII_NG_sec_Rot2p_complex)
   H2O[endoplasmic reticulum] + KLMA_80123_G2M9 [endoplasmic reticulum] → D-glucose[endoplasmic reticulum] + KLMA_80123_G1M9 [endoplasmic reticulum]

4696. KLMA_80123_ERNG_FLIII_NG_Rot2p_complex ER Glycan trimming III (KLMA_80123_ERNG_FLIII_NG_sec_Rot2p_complex)
   H2O[endoplasmic reticulum] + KLMA_80123_G1M9 [endoplasmic reticulum] → D-glucose[endoplasmic reticulum] + KLMA_80123_M9 [endoplasmic reticulum]

4697. KLMA_80123_ERNG_FLIV_NG_Mns1p_complex ER demanosylation I (KLMA_80123_ERNG_FLIV_NG_sec_Mns1p_complex)
   H2O[endoplasmic reticulum] + KLMA_80123_M9 [endoplasmic reticulum] → D-mannose [endoplasmic reticulum] + KLMA_80123_M8 [endoplasmic reticulum]

4698. KLMA_80123_M8_COPII_TransM_ERGL1B_sec_Sec12p_Sar1p_Sec23p_Sec24p_Bet1p_Bos1p_complex Pre budding complex forming for soluble proteins (KLMA_80123_COPII_TransM_ERGL1B_sec_Sec12p_Sar1p_Sec23p_Sec24p_Bet1p_Bos1p_complex)
   H2O[endoplasmic reticulum] + GTP [endoplasmic reticulum] + KLMA_80123_M8 [endoplasmic reticulum] → H+[endoplasmic reticulum] + GDP [endoplasmic reticulum] + phosphate [endoplasmic reticulum] + KLMA_80123_M8_COP_coated [endoplasmic reticulum]

4699. KLMA_80123_M8_COPII_common_ERGLA_Sec12p_Sar1p_Sec23p_Sec24p_Erv29p COPII formation (KLMA_80123_COPII_ERGL_sec_Sec13p_Sec31p_Sec16p_Sed4p_Sec5p_Sec17p_complex)
   KLMA_80123_M8_COP_coated [endoplasmic reticulum] → KLMA 80123 M8 COP coated [cytoplasm]

4700. KLMA_80123_M8_COPII_common_ERGLA_Ypt1p_Uso1p_bug1p_Bet3p_Bet5p_Trs20p_Trs23p_Trs31p_Trs33p COPII fusion (KLMA_80123_COPII_ERGL_sec_Ypt1p_Uso1p_bug1p_Bet3p_Bet5p_Trs20p_Trs23p_Trs31p_Trs33p_complex)
   H2O [cytoplasm] + GTP [cytoplasm] + KLMA 80123 M8 COP coated [cytoplasm] → H+ [cytoplasm] + phosphate [cytoplasm] + GDP [cytoplasm] + KLMA 80123 M8[Golgi] [Golgi]

4701. KLMA 80123 M9 ERAD misfold sec Kar2p complex (KLMA_80123_misfold_ERAD_sec_Kar2p_complex)
   10 H2O[endoplasmic reticulum] + 10 ATP [endoplasmic reticulum] + KLMA_80123_M9 [endoplasmic reticulum] → 10 H+[endoplasmic reticulum] + 10 phosphate [endoplasmic reticulum] + 10 ADP [endoplasmic reticulum] + KLMA_80123_M9_misf [endoplasmic reticulum]

4702. KLMA_80123_M9_ER demanosylation_s_ERAD3A_sec_Mns1p_complex (KLMA_80123_ERAD3A_sec_Mns1p_complex)
   H2O[endoplasmic reticulum] + KLMA_80123_M9_misf_G1 [endoplasmic reticulum] → D-mannose [endoplasmic reticulum] + KLMA_80123_M9_misf_G2 [endoplasmic reticulum]

4703. KLMA_80123_M9_ERNG_FL_NG_Htm1p_Pdi1P complex ER demanosylation (KLMA_80123_ERAD4A_sec_Mnl1p_Pdi1p_complex)
   H2O[endoplasmic reticulum] + KLMA_80123_M9_misf_G2 [endoplasmic reticulum] → D-mannose [endoplasmic reticulum] + KLMA_80123_M9_misf_G3 [endoplasmic reticulum]

4704. KLMA 80123 M9 cycle accumulation sec acc kar2p complex (KLMA_80123_cycle_accumulation_sec_acc_Kar2p_complex)
   100 H2O[endoplasmic reticulum] + 100 ATP [endoplasmic reticulum] + KLMA_80123_M9_misf2 [endoplasmic reticulum] → 100 H+[endoplasmic reticulum] + 100 phosphate [endoplasmic reticulum] + 100 ADP [endoplasmic reticulum] + KLMA_80123_M9_misfolding_acc [endoplasmic reticulum]

4705. KLMA_80151_ERNG_FLI_NG_Cwh41p_complex ER Glycan trimming I (KLMA_80151_ERNG_FLI_NG_sec_Cwh41p_complex)
   3 H2O[endoplasmic reticulum] + KLMA_80151_G3M9 [endoplasmic reticulum] → 3 D-glucose[endoplasmic reticulum] + KLMA_80151_G2M9 [endoplasmic reticulum]

4706. KLMA_80151_ERNG_FLII_NG_Rot2p_complex ER Glycan trimming II (KLMA_80151_ERNG_FLII_NG_sec_Rot2p_complex)
   3 H2O[endoplasmic reticulum] + KLMA_80151_G2M9 [endoplasmic reticulum] → 3 D-glucose[endoplasmic reticulum] + KLMA_80151_G1M9 [endoplasmic reticulum]

4707. KLMA_80151_ERNG_FLIII_NG_Rot2p_complex ER Glycan trimming III (KLMA_80151_ERNG_FLIII_NG_sec_Rot2p_complex)
   3 H2O[endoplasmic reticulum] + KLMA_80151_G1M9 [endoplasmic reticulum] → 3 D-glucose[endoplasmic reticulum] + KLMA_80151_M9 [endoplasmic reticulum]

4708. KLMA_80151_ERNG_FLIV_NG_Mns1p_complex ER demanosylation I (KLMA_80151_ERNG_FLIV_NG_sec_Mns1p_complex)
   3 H2O[endoplasmic reticulum] + KLMA_80151_M9 [endoplasmic reticulum] → 3 D-mannose [endoplasmic reticulum] + KLMA_80151_M8 [endoplasmic reticulum]

4709. KLMA_80151_M8_s_COPII_normal_ERGL1A_sec_Sec12p_Sar1p_Sec23p_Sec24p_Erv29p_Bet1p_Bos1p_complex Pre budding complex forming for soluble proteins (KLMA_80151_COPII_normal_ERGL1A_sec_Sec12p_Sar1p_Sec23p_Sec24p_Erv29p_Bet1p_Bos1p_complex)
   H2O[endoplasmic reticulum] + GTP [endoplasmic reticulum] + KLMA_80151_M8 [endoplasmic reticulum] → H+[endoplasmic reticulum] + GDP [endoplasmic reticulum] + phosphate [endoplasmic reticulum] + KLMA_80151_M8_COP_coated [endoplasmic reticulum]

4710. KLMA_80151_M8_COPII_common_ERGLA_Sec12p_Sar1p_Sec23p_Sec24p_Erv29p COPII formation (KLMA_80151_COPII_ERGL_sec_Sec13p_Sec31p_Sec16p_Sed4p_Sec5p_Sec17p_complex)
   KLMA_80151_M8_COP_coated [endoplasmic reticulum] → KLMA 80151 M8 COP coated [cytoplasm]

4711. KLMA_80151_M8_COPII_common_ERGLA_Ypt1p_Uso1p_bug1p_Bet3p_Bet5p_Trs20p_Trs23p_Trs31p_Trs33p COPII fusion (KLMA_80151_COPII_ERGL_sec_Ypt1p_Uso1p_bug1p_Bet3p_Bet5p_Trs20p_Trs23p_Trs31p_Trs33p_complex)
   H2O [cytoplasm] + GTP [cytoplasm] + KLMA 80151 M8 COP coated [cytoplasm] → H+ [cytoplasm] + phosphate [cytoplasm] + GDP [cytoplasm] + KLMA 80151 M8[Golgi] [Golgi]

4712. KLMA 80151 M9 ERAD misfold sec Kar2p complex (KLMA_80151_misfold_ERAD_sec_Kar2p_complex)
   14 H2O[endoplasmic reticulum] + 14 ATP [endoplasmic reticulum] + KLMA_80151_M9 [endoplasmic reticulum] → 14 H+[endoplasmic reticulum] + 14 phosphate [endoplasmic reticulum] + 14 ADP [endoplasmic reticulum] + KLMA_80151_M9_misf [endoplasmic reticulum]

4713. KLMA_70218_GPI_the luminal part of the protein is attached to a GPI anchor via a phosphoethanolaminethe luminal part of the protein is attached to a GPI anchor via a phosphoethanolamine_GPIR_complex (KLMA_70218_GPIRI_sec_GPIR_complex)
   6-O-2-O-((2-aminoethyl)phosphoryl)-alpha-D-mannosyl-(1-2)-{alpha-D-mannosyl-2-O-((2-aminoethyl)phosphoryl)-(1-2)-alpha-D-mannosyl-(1-6)-2-O-((2-aminoethyl)phosphoryl)-alpha-D-mannosyl-(1-4)-alpha-D-glucosaminyl}-O-acyl-1-phosphatidyl-1D-myo-inositol [endoplasmic reticulum] + KLMA_70218 [endoplasmic reticulum] → H2O[endoplasmic reticulum] + KLMA_70218_GPI_G1 [endoplasmic reticulum]

4714. KLMA_70218_GPI_removes the acyl chain from the inositol_Bst1p (KLMA_70218_GPIRII_sec_Bst1p_complex)
   KLMA_70218_GPI_G1 [endoplasmic reticulum] → palmitate [endoplasmic reticulum membrane] + KLMA_70218_GPI_G2 [endoplasmic reticulum]

4715. KLMA_80151_M9_ER demanosylation_s_ERAD3A_sec_Mns1p_complex (KLMA_80151_ERAD3A_sec_Mns1p_complex)
   3 H2O[endoplasmic reticulum] + KLMA_80151_M9_misf_G1 [endoplasmic reticulum] → 3 D-mannose [endoplasmic reticulum] + KLMA_80151_M9_misf_G2 [endoplasmic reticulum]

4716. KLMA_80151_M9_ERNG_FL_NG_Htm1p_Pdi1P complex ER demanosylation (KLMA_80151_ERAD4A_sec_Mnl1p_Pdi1p_complex)
   3 H2O[endoplasmic reticulum] + KLMA_80151_M9_misf_G2 [endoplasmic reticulum] → 3 D-mannose [endoplasmic reticulum] + KLMA_80151_M9_misf_G3 [endoplasmic reticulum]

4717. KLMA 80151 M9 cycle accumulation sec acc kar2p complex (KLMA_80151_cycle_accumulation_sec_acc_Kar2p_complex)
   140 H2O[endoplasmic reticulum] + 140 ATP [endoplasmic reticulum] + KLMA_80151_M9_misf2 [endoplasmic reticulum] → 140 H+[endoplasmic reticulum] + 140 phosphate [endoplasmic reticulum] + 140 ADP [endoplasmic reticulum] + KLMA_80151_M9_misfolding_acc [endoplasmic reticulum]

4718. KLMA 80174 ERAD misfold sec Kar2p complex (KLMA_80174_misfold_ERAD_sec_Kar2p_complex)
   14 H2O[endoplasmic reticulum] + 14 ATP [endoplasmic reticulum] + KLMA_80174 [endoplasmic reticulum] → 14 H+[endoplasmic reticulum] + 14 phosphate [endoplasmic reticulum] + 14 ADP [endoplasmic reticulum] + KLMA_80174_misf [endoplasmic reticulum]

4719. KLMA 80174 cycle accumulation sec acc kar2p complex (KLMA_80174_cycle_accumulation_sec_acc_Kar2p_complex)
   140 H2O[endoplasmic reticulum] + 140 ATP [endoplasmic reticulum] + KLMA_80174_misf2 [endoplasmic reticulum] → 140 H+[endoplasmic reticulum] + 140 phosphate [endoplasmic reticulum] + 140 ADP [endoplasmic reticulum] + KLMA_80174_misfolding_acc [endoplasmic reticulum]

4720. KLMA_80174_COPII_TransM_ERGL1B_sec_Sec12p_Sar1p_Sec23p_Sec24p_Bet1p_Bos1p_complex Pre budding complex forming for soluble proteins (KLMA_80174_COPII_TransM_ERGL1B_sec_Sec12p_Sar1p_Sec23p_Sec24p_Bet1p_Bos1p_complex)
   H2O[endoplasmic reticulum] + GTP [endoplasmic reticulum] + KLMA_80174 [endoplasmic reticulum] → H+[endoplasmic reticulum] + GDP [endoplasmic reticulum] + phosphate [endoplasmic reticulum] + KLMA_80174_COP_coated [endoplasmic reticulum]

4721. KLMA_80174_COPII_common_ERGLA_Sec12p_Sar1p_Sec23p_Sec24p_Erv29p COPII formation (KLMA_80174_COPII_ERGL_sec_Sec13p_Sec31p_Sec16p_Sed4p_Sec5p_Sec17p_complex)
   KLMA_80174_COP_coated [endoplasmic reticulum] → KLMA 80174 COP coated [cytoplasm]

4722. KLMA_80174_COPII_common_ERGLA_Ypt1p_Uso1p_bug1p_Bet3p_Bet5p_Trs20p_Trs23p_Trs31p_Trs33p COPII fusion (KLMA_80174_COPII_ERGL_sec_Ypt1p_Uso1p_bug1p_Bet3p_Bet5p_Trs20p_Trs23p_Trs31p_Trs33p_complex)
   H2O [cytoplasm] + GTP [cytoplasm] + KLMA 80174 COP coated [cytoplasm] → H+ [cytoplasm] + phosphate [cytoplasm] + GDP [cytoplasm] + KLMA_80174[Golgi] [Golgi]

4723. KLMA 80179 ERAD misfold sec Kar2p complex (KLMA_80179_misfold_ERAD_sec_Kar2p_complex)
   13 H2O[endoplasmic reticulum] + 13 ATP [endoplasmic reticulum] + KLMA_80179 [endoplasmic reticulum] → 13 H+[endoplasmic reticulum] + 13 phosphate [endoplasmic reticulum] + 13 ADP [endoplasmic reticulum] + KLMA_80179_misf [endoplasmic reticulum]

4724. KLMA 80179 cycle accumulation sec acc kar2p complex (KLMA_80179_cycle_accumulation_sec_acc_Kar2p_complex)
   130 H2O[endoplasmic reticulum] + 130 ATP [endoplasmic reticulum] + KLMA_80179_misf2 [endoplasmic reticulum] → 130 H+[endoplasmic reticulum] + 130 phosphate [endoplasmic reticulum] + 130 ADP [endoplasmic reticulum] + KLMA_80179_misfolding_acc [endoplasmic reticulum]

4725. KLMA_80179_COPII_TransM_ERGL1B_sec_Sec12p_Sar1p_Sec23p_Sec24p_Bet1p_Bos1p_complex Pre budding complex forming for soluble proteins (KLMA_80179_COPII_TransM_ERGL1B_sec_Sec12p_Sar1p_Sec23p_Sec24p_Bet1p_Bos1p_complex)
   H2O[endoplasmic reticulum] + GTP [endoplasmic reticulum] + KLMA_80179 [endoplasmic reticulum] → H+[endoplasmic reticulum] + GDP [endoplasmic reticulum] + phosphate [endoplasmic reticulum] + KLMA_80179_COP_coated [endoplasmic reticulum]

4726. KLMA_80179_COPII_common_ERGLA_Sec12p_Sar1p_Sec23p_Sec24p_Erv29p COPII formation (KLMA_80179_COPII_ERGL_sec_Sec13p_Sec31p_Sec16p_Sed4p_Sec5p_Sec17p_complex)
   KLMA_80179_COP_coated [endoplasmic reticulum] → KLMA 80179 COP coated [cytoplasm]

4727. KLMA_80179_COPII_common_ERGLA_Ypt1p_Uso1p_bug1p_Bet3p_Bet5p_Trs20p_Trs23p_Trs31p_Trs33p COPII fusion (KLMA_80179_COPII_ERGL_sec_Ypt1p_Uso1p_bug1p_Bet3p_Bet5p_Trs20p_Trs23p_Trs31p_Trs33p_complex)
   H2O [cytoplasm] + GTP [cytoplasm] + KLMA 80179 COP coated [cytoplasm] → H+ [cytoplasm] + phosphate [cytoplasm] + GDP [cytoplasm] + KLMA_80179[Golgi] [Golgi]

4728. KLMA 80185 ERAD misfold sec Kar2p complex (KLMA_80185_misfold_ERAD_sec_Kar2p_complex)
   8 H2O[endoplasmic reticulum] + 8 ATP [endoplasmic reticulum] + KLMA_80185 [endoplasmic reticulum] → 8 H+[endoplasmic reticulum] + 8 phosphate [endoplasmic reticulum] + 8 ADP [endoplasmic reticulum] + KLMA_80185_misf [endoplasmic reticulum]

4729. KLMA 80185 cycle accumulation sec acc kar2p complex (KLMA_80185_cycle_accumulation_sec_acc_Kar2p_complex)
   80 H2O[endoplasmic reticulum] + 80 ATP [endoplasmic reticulum] + KLMA_80185_misf2 [endoplasmic reticulum] → 80 H+[endoplasmic reticulum] + 80 phosphate [endoplasmic reticulum] + 80 ADP [endoplasmic reticulum] + KLMA_80185_misfolding_acc [endoplasmic reticulum]

4730. KLMA_80185_s_COPII_normal_ERGL1A_sec_Sec12p_Sar1p_Sec23p_Sec24p_Erv29p_Bet1p_Bos1p_complex Pre budding complex forming for soluble proteins (KLMA_80185_COPII_normal_ERGL1A_sec_Sec12p_Sar1p_Sec23p_Sec24p_Erv29p_Bet1p_Bos1p_complex)
   H2O[endoplasmic reticulum] + GTP [endoplasmic reticulum] + KLMA_80185 [endoplasmic reticulum] → H+[endoplasmic reticulum] + GDP [endoplasmic reticulum] + phosphate [endoplasmic reticulum] + KLMA_80185_COP_coated [endoplasmic reticulum]

4731. KLMA_80185_COPII_common_ERGLA_Sec12p_Sar1p_Sec23p_Sec24p_Erv29p COPII formation (KLMA_80185_COPII_ERGL_sec_Sec13p_Sec31p_Sec16p_Sed4p_Sec5p_Sec17p_complex)
   KLMA_80185_COP_coated [endoplasmic reticulum] → KLMA 80185 COP coated [cytoplasm]

4732. KLMA_80185_COPII_common_ERGLA_Ypt1p_Uso1p_bug1p_Bet3p_Bet5p_Trs20p_Trs23p_Trs31p_Trs33p COPII fusion (KLMA_80185_COPII_ERGL_sec_Ypt1p_Uso1p_bug1p_Bet3p_Bet5p_Trs20p_Trs23p_Trs31p_Trs33p_complex)
   H2O [cytoplasm] + GTP [cytoplasm] + KLMA 80185 COP coated [cytoplasm] → H+ [cytoplasm] + phosphate [cytoplasm] + GDP [cytoplasm] + KLMA_80185[Golgi] [Golgi]

4733. KLMA_80197_ERNG_FLI_NG_Cwh41p_complex ER Glycan trimming I (KLMA_80197_ERNG_FLI_NG_sec_Cwh41p_complex)
   9 H2O[endoplasmic reticulum] + KLMA_80197_G3M9 [endoplasmic reticulum] → 9 D-glucose[endoplasmic reticulum] + KLMA_80197_G2M9 [endoplasmic reticulum]

4734. KLMA_80197_ERNG_FLII_NG_Rot2p_complex ER Glycan trimming II (KLMA_80197_ERNG_FLII_NG_sec_Rot2p_complex)
   9 H2O[endoplasmic reticulum] + KLMA_80197_G2M9 [endoplasmic reticulum] → 9 D-glucose[endoplasmic reticulum] + KLMA_80197_G1M9 [endoplasmic reticulum]

4735. KLMA_80197_ERNG_FLIII_NG_Rot2p_complex ER Glycan trimming III (KLMA_80197_ERNG_FLIII_NG_sec_Rot2p_complex)
   9 H2O[endoplasmic reticulum] + KLMA_80197_G1M9 [endoplasmic reticulum] → 9 D-glucose[endoplasmic reticulum] + KLMA_80197_M9 [endoplasmic reticulum]

4736. KLMA_80197_ERNG_FLIV_NG_Mns1p_complex ER demanosylation I (KLMA_80197_ERNG_FLIV_NG_sec_Mns1p_complex)
   9 H2O[endoplasmic reticulum] + KLMA_80197_M9 [endoplasmic reticulum] → 9 D-mannose [endoplasmic reticulum] + KLMA_80197_M8 [endoplasmic reticulum]

4737. KLMA_80197_M8_COPII_TransM_ERGL1B_sec_Sec12p_Sar1p_Sec23p_Sec24p_Bet1p_Bos1p_complex Pre budding complex forming for soluble proteins (KLMA_80197_COPII_TransM_ERGL1B_sec_Sec12p_Sar1p_Sec23p_Sec24p_Bet1p_Bos1p_complex)
   H2O[endoplasmic reticulum] + GTP [endoplasmic reticulum] + KLMA_80197_M8 [endoplasmic reticulum] → H+[endoplasmic reticulum] + GDP [endoplasmic reticulum] + phosphate [endoplasmic reticulum] + KLMA_80197_M8_COP_coated [endoplasmic reticulum]

4738. KLMA_80197_M8_COPII_common_ERGLA_Sec12p_Sar1p_Sec23p_Sec24p_Erv29p COPII formation (KLMA_80197_COPII_ERGL_sec_Sec13p_Sec31p_Sec16p_Sed4p_Sec5p_Sec17p_complex)
   KLMA_80197_M8_COP_coated [endoplasmic reticulum] → KLMA 80197 M8 COP coated [cytoplasm]

4739. KLMA_80197_M8_COPII_common_ERGLA_Ypt1p_Uso1p_bug1p_Bet3p_Bet5p_Trs20p_Trs23p_Trs31p_Trs33p COPII fusion (KLMA_80197_COPII_ERGL_sec_Ypt1p_Uso1p_bug1p_Bet3p_Bet5p_Trs20p_Trs23p_Trs31p_Trs33p_complex)
   H2O [cytoplasm] + GTP [cytoplasm] + KLMA 80197 M8 COP coated [cytoplasm] → H+ [cytoplasm] + phosphate [cytoplasm] + GDP [cytoplasm] + KLMA 80197 M8[Golgi] [Golgi]

4740. KLMA 80197 M9 ERAD misfold sec Kar2p complex (KLMA_80197_misfold_ERAD_sec_Kar2p_complex)
   44 H2O[endoplasmic reticulum] + 44 ATP [endoplasmic reticulum] + KLMA_80197_M9 [endoplasmic reticulum] → 44 H+[endoplasmic reticulum] + 44 phosphate [endoplasmic reticulum] + 44 ADP [endoplasmic reticulum] + KLMA_80197_M9_misf [endoplasmic reticulum]

4741. KLMA_80197_M9_ER demanosylation_s_ERAD3A_sec_Mns1p_complex (KLMA_80197_ERAD3A_sec_Mns1p_complex)
   9 H2O[endoplasmic reticulum] + KLMA_80197_M9_misf_G1 [endoplasmic reticulum] → 9 D-mannose [endoplasmic reticulum] + KLMA_80197_M9_misf_G2 [endoplasmic reticulum]

4742. KLMA_80197_M9_ERNG_FL_NG_Htm1p_Pdi1P complex ER demanosylation (KLMA_80197_ERAD4A_sec_Mnl1p_Pdi1p_complex)
   9 H2O[endoplasmic reticulum] + KLMA_80197_M9_misf_G2 [endoplasmic reticulum] → 9 D-mannose [endoplasmic reticulum] + KLMA_80197_M9_misf_G3 [endoplasmic reticulum]

4743. KLMA 80197 M9 cycle accumulation sec acc kar2p complex (KLMA_80197_cycle_accumulation_sec_acc_Kar2p_complex)
   440 H2O[endoplasmic reticulum] + 440 ATP [endoplasmic reticulum] + KLMA_80197_M9_misf2 [endoplasmic reticulum] → 440 H+[endoplasmic reticulum] + 440 phosphate [endoplasmic reticulum] + 440 ADP [endoplasmic reticulum] + KLMA_80197_M9_misfolding_acc [endoplasmic reticulum]

4744. KLMA 80204 ERAD misfold sec Kar2p complex (KLMA_80204_misfold_ERAD_sec_Kar2p_complex)
   9 H2O[endoplasmic reticulum] + 9 ATP [endoplasmic reticulum] + KLMA_80204 [endoplasmic reticulum] → 9 H+[endoplasmic reticulum] + 9 phosphate [endoplasmic reticulum] + 9 ADP [endoplasmic reticulum] + KLMA_80204_misf [endoplasmic reticulum]

4745. KLMA 80204 cycle accumulation sec acc kar2p complex (KLMA_80204_cycle_accumulation_sec_acc_Kar2p_complex)
   90 H2O[endoplasmic reticulum] + 90 ATP [endoplasmic reticulum] + KLMA_80204_misf2 [endoplasmic reticulum] → 90 H+[endoplasmic reticulum] + 90 phosphate [endoplasmic reticulum] + 90 ADP [endoplasmic reticulum] + KLMA_80204_misfolding_acc [endoplasmic reticulum]

4746. KLMA_80204_COPII_TransM_ERGL1B_sec_Sec12p_Sar1p_Sec23p_Sec24p_Bet1p_Bos1p_complex Pre budding complex forming for soluble proteins (KLMA_80204_COPII_TransM_ERGL1B_sec_Sec12p_Sar1p_Sec23p_Sec24p_Bet1p_Bos1p_complex)
   H2O[endoplasmic reticulum] + GTP [endoplasmic reticulum] + KLMA_80204 [endoplasmic reticulum] → H+[endoplasmic reticulum] + GDP [endoplasmic reticulum] + phosphate [endoplasmic reticulum] + KLMA_80204_COP_coated [endoplasmic reticulum]

4747. KLMA_80204_COPII_common_ERGLA_Sec12p_Sar1p_Sec23p_Sec24p_Erv29p COPII formation (KLMA_80204_COPII_ERGL_sec_Sec13p_Sec31p_Sec16p_Sed4p_Sec5p_Sec17p_complex)
   KLMA_80204_COP_coated [endoplasmic reticulum] → KLMA 80204 COP coated [cytoplasm]

4748. KLMA_80204_COPII_common_ERGLA_Ypt1p_Uso1p_bug1p_Bet3p_Bet5p_Trs20p_Trs23p_Trs31p_Trs33p COPII fusion (KLMA_80204_COPII_ERGL_sec_Ypt1p_Uso1p_bug1p_Bet3p_Bet5p_Trs20p_Trs23p_Trs31p_Trs33p_complex)
   H2O [cytoplasm] + GTP [cytoplasm] + KLMA 80204 COP coated [cytoplasm] → H+ [cytoplasm] + phosphate [cytoplasm] + GDP [cytoplasm] + KLMA_80204[Golgi] [Golgi]

4749. KLMA 80208 ERAD misfold sec Kar2p complex (KLMA_80208_misfold_ERAD_sec_Kar2p_complex)
   14 H2O[endoplasmic reticulum] + 14 ATP [endoplasmic reticulum] + KLMA_80208 [endoplasmic reticulum] → 14 H+[endoplasmic reticulum] + 14 phosphate [endoplasmic reticulum] + 14 ADP [endoplasmic reticulum] + KLMA_80208_misf [endoplasmic reticulum]

4750. KLMA 80208 cycle accumulation sec acc kar2p complex (KLMA_80208_cycle_accumulation_sec_acc_Kar2p_complex)
   140 H2O[endoplasmic reticulum] + 140 ATP [endoplasmic reticulum] + KLMA_80208_misf2 [endoplasmic reticulum] → 140 H+[endoplasmic reticulum] + 140 phosphate [endoplasmic reticulum] + 140 ADP [endoplasmic reticulum] + KLMA_80208_misfolding_acc [endoplasmic reticulum]

4751. KLMA_80208_s_COPII_normal_ERGL1A_sec_Sec12p_Sar1p_Sec23p_Sec24p_Erv29p_Bet1p_Bos1p_complex Pre budding complex forming for soluble proteins (KLMA_80208_COPII_normal_ERGL1A_sec_Sec12p_Sar1p_Sec23p_Sec24p_Erv29p_Bet1p_Bos1p_complex)
   H2O[endoplasmic reticulum] + GTP [endoplasmic reticulum] + KLMA_80208 [endoplasmic reticulum] → H+[endoplasmic reticulum] + GDP [endoplasmic reticulum] + phosphate [endoplasmic reticulum] + KLMA_80208_COP_coated [endoplasmic reticulum]

4752. KLMA_80208_COPII_common_ERGLA_Sec12p_Sar1p_Sec23p_Sec24p_Erv29p COPII formation (KLMA_80208_COPII_ERGL_sec_Sec13p_Sec31p_Sec16p_Sed4p_Sec5p_Sec17p_complex)
   KLMA_80208_COP_coated [endoplasmic reticulum] → KLMA 80208 COP coated [cytoplasm]

4753. KLMA_80208_COPII_common_ERGLA_Ypt1p_Uso1p_bug1p_Bet3p_Bet5p_Trs20p_Trs23p_Trs31p_Trs33p COPII fusion (KLMA_80208_COPII_ERGL_sec_Ypt1p_Uso1p_bug1p_Bet3p_Bet5p_Trs20p_Trs23p_Trs31p_Trs33p_complex)
   H2O [cytoplasm] + GTP [cytoplasm] + KLMA 80208 COP coated [cytoplasm] → H+ [cytoplasm] + phosphate [cytoplasm] + GDP [cytoplasm] + KLMA_80208[Golgi] [Golgi]

4754. KLMA 80225 OG M1 ERAD misfold sec Kar2p complex (KLMA_80225_misfold_ERAD_sec_Kar2p_complex)
   14 H2O[endoplasmic reticulum] + 14 ATP [endoplasmic reticulum] + KLMA_80225_OG_M1 [endoplasmic reticulum] → 14 H+[endoplasmic reticulum] + 14 phosphate [endoplasmic reticulum] + 14 ADP [endoplasmic reticulum] + KLMA_80225_OG_M1_misf [endoplasmic reticulum]

4755. KLMA 80225 OG M1 cycle accumulation sec acc kar2p complex (KLMA_80225_cycle_accumulation_sec_acc_Kar2p_complex)
   140 H2O[endoplasmic reticulum] + 140 ATP [endoplasmic reticulum] + KLMA_80225_OG_M1_misf2 [endoplasmic reticulum] → 140 H+[endoplasmic reticulum] + 140 phosphate [endoplasmic reticulum] + 140 ADP [endoplasmic reticulum] + KLMA_80225_OG_M1_misfolding_acc [endoplasmic reticulum]

4756. KLMA_80225_OG_M1_s_COPII_normal_ERGL1A_sec_Sec12p_Sar1p_Sec23p_Sec24p_Erv29p_Bet1p_Bos1p_complex Pre budding complex forming for soluble proteins (KLMA_80225_COPII_normal_ERGL1A_sec_Sec12p_Sar1p_Sec23p_Sec24p_Erv29p_Bet1p_Bos1p_complex)
   H2O[endoplasmic reticulum] + GTP [endoplasmic reticulum] + KLMA_80225_OG_M1 [endoplasmic reticulum] → H+[endoplasmic reticulum] + GDP [endoplasmic reticulum] + phosphate [endoplasmic reticulum] + KLMA_80225_OG_M1_COP_coated [endoplasmic reticulum]

4757. KLMA_80225_OG_M1_COPII_common_ERGLA_Sec12p_Sar1p_Sec23p_Sec24p_Erv29p COPII formation (KLMA_80225_COPII_ERGL_sec_Sec13p_Sec31p_Sec16p_Sed4p_Sec5p_Sec17p_complex)
   KLMA_80225_OG_M1_COP_coated [endoplasmic reticulum] → KLMA 80225 OG M1 COP coated [cytoplasm]

4758. KLMA_80225_OG_M1_COPII_common_ERGLA_Ypt1p_Uso1p_bug1p_Bet3p_Bet5p_Trs20p_Trs23p_Trs31p_Trs33p COPII fusion (KLMA_80225_COPII_ERGL_sec_Ypt1p_Uso1p_bug1p_Bet3p_Bet5p_Trs20p_Trs23p_Trs31p_Trs33p_complex)
   H2O [cytoplasm] + GTP [cytoplasm] + KLMA 80225 OG M1 COP coated [cytoplasm] → H+ [cytoplasm] + phosphate [cytoplasm] + GDP [cytoplasm] + KLMA 80225 OG M1[Golgi] [Golgi]

4759. KLMA_80229_ERNG_FLI_NG_Cwh41p_complex ER Glycan trimming I (KLMA_80229_ERNG_FLI_NG_sec_Cwh41p_complex)
   H2O[endoplasmic reticulum] + KLMA_80229_G3M9 [endoplasmic reticulum] → D-glucose[endoplasmic reticulum] + KLMA_80229_G2M9 [endoplasmic reticulum]

4760. KLMA_80229_ERNG_FLII_NG_Rot2p_complex ER Glycan trimming II (KLMA_80229_ERNG_FLII_NG_sec_Rot2p_complex)
   H2O[endoplasmic reticulum] + KLMA_80229_G2M9 [endoplasmic reticulum] → D-glucose[endoplasmic reticulum] + KLMA_80229_G1M9 [endoplasmic reticulum]

4761. KLMA_80229_ERNG_FLIII_NG_Rot2p_complex ER Glycan trimming III (KLMA_80229_ERNG_FLIII_NG_sec_Rot2p_complex)
   H2O[endoplasmic reticulum] + KLMA_80229_G1M9 [endoplasmic reticulum] → D-glucose[endoplasmic reticulum] + KLMA_80229_M9 [endoplasmic reticulum]

4762. KLMA_80229_ERNG_FLIV_NG_Mns1p_complex ER demanosylation I (KLMA_80229_ERNG_FLIV_NG_sec_Mns1p_complex)
   H2O[endoplasmic reticulum] + KLMA_80229_M9 [endoplasmic reticulum] → D-mannose [endoplasmic reticulum] + KLMA_80229_M8 [endoplasmic reticulum]

4763. KLMA_80229_M8_COPII_TransM_ERGL1B_sec_Sec12p_Sar1p_Sec23p_Sec24p_Bet1p_Bos1p_complex Pre budding complex forming for soluble proteins (KLMA_80229_COPII_TransM_ERGL1B_sec_Sec12p_Sar1p_Sec23p_Sec24p_Bet1p_Bos1p_complex)
   H2O[endoplasmic reticulum] + GTP [endoplasmic reticulum] + KLMA_80229_M8 [endoplasmic reticulum] → H+[endoplasmic reticulum] + GDP [endoplasmic reticulum] + phosphate [endoplasmic reticulum] + KLMA_80229_M8_COP_coated [endoplasmic reticulum]

4764. KLMA_80229_M8_COPII_common_ERGLA_Sec12p_Sar1p_Sec23p_Sec24p_Erv29p COPII formation (KLMA_80229_COPII_ERGL_sec_Sec13p_Sec31p_Sec16p_Sed4p_Sec5p_Sec17p_complex)
   KLMA_80229_M8_COP_coated [endoplasmic reticulum] → KLMA 80229 M8 COP coated [cytoplasm]

4765. KLMA_80229_M8_COPII_common_ERGLA_Ypt1p_Uso1p_bug1p_Bet3p_Bet5p_Trs20p_Trs23p_Trs31p_Trs33p COPII fusion (KLMA_80229_COPII_ERGL_sec_Ypt1p_Uso1p_bug1p_Bet3p_Bet5p_Trs20p_Trs23p_Trs31p_Trs33p_complex)
   H2O [cytoplasm] + GTP [cytoplasm] + KLMA 80229 M8 COP coated [cytoplasm] → H+ [cytoplasm] + phosphate [cytoplasm] + GDP [cytoplasm] + KLMA 80229 M8[Golgi] [Golgi]

4766. KLMA 80229 M9 ERAD misfold sec Kar2p complex (KLMA_80229_misfold_ERAD_sec_Kar2p_complex)
   3 H2O[endoplasmic reticulum] + 3 ATP [endoplasmic reticulum] + KLMA_80229_M9 [endoplasmic reticulum] → 3 H+[endoplasmic reticulum] + 3 phosphate [endoplasmic reticulum] + 3 ADP [endoplasmic reticulum] + KLMA_80229_M9_misf [endoplasmic reticulum]

4767. KLMA_80229_M9_ER demanosylation_s_ERAD3A_sec_Mns1p_complex (KLMA_80229_ERAD3A_sec_Mns1p_complex)
   H2O[endoplasmic reticulum] + KLMA_80229_M9_misf_G1 [endoplasmic reticulum] → D-mannose [endoplasmic reticulum] + KLMA_80229_M9_misf_G2 [endoplasmic reticulum]

4768. KLMA_80229_M9_ERNG_FL_NG_Htm1p_Pdi1P complex ER demanosylation (KLMA_80229_ERAD4A_sec_Mnl1p_Pdi1p_complex)
   H2O[endoplasmic reticulum] + KLMA_80229_M9_misf_G2 [endoplasmic reticulum] → D-mannose [endoplasmic reticulum] + KLMA_80229_M9_misf_G3 [endoplasmic reticulum]

4769. KLMA 80229 M9 cycle accumulation sec acc kar2p complex (KLMA_80229_cycle_accumulation_sec_acc_Kar2p_complex)
   30 H2O[endoplasmic reticulum] + 30 ATP [endoplasmic reticulum] + KLMA_80229_M9_misf2 [endoplasmic reticulum] → 30 H+[endoplasmic reticulum] + 30 phosphate [endoplasmic reticulum] + 30 ADP [endoplasmic reticulum] + KLMA_80229_M9_misfolding_acc [endoplasmic reticulum]

4770. KLMA_80235_GPI_removal of the unsaturated acyl chain at the sn-2 position of diacylglycerol to form lyso-GPI_Per1p (KLMA_80235_GPIRIII_sec_Per1p_complex)
   H2O[endoplasmic reticulum] + KLMA_80235_GPI_G2 [endoplasmic reticulum] → oleate [endoplasmic reticulum] + KLMA_80235_GPI_G3 [endoplasmic reticulum]

4771. KLMA 80235 GPI G6 GPImisfoldII (KLMA_80235_ERAD5A)
   H2O[endoplasmic reticulum] + KLMA_80235_GPI_G6_misf_G3 [endoplasmic reticulum] → 6-O-2-O-alpha-D-mannosyl-(1-2)-{alpha-D-mannosyl-2-O-((2-aminoethyl)phosphoryl)-(1-2)-alpha-D-mannosyl-(1-6)-2-O-((2-aminoethyl)phosphoryl)-alpha-D-mannosyl-(1-4)-alpha-D-glucosaminyl}-O-inositol-P-ceramide C (C26) [endoplasmic reticulum] + KLMA_80235_GPI_G6_misf_G4 [endoplasmic reticulum]

4772. KLMA 80235 GPI G6 cycle accumulation sec acc kar2p complex (KLMA_80235_cycle_accumulation_sec_acc_Kar2p_complex)
   70 H2O[endoplasmic reticulum] + 70 ATP [endoplasmic reticulum] + KLMA_80235_GPI_G6_misf2 [endoplasmic reticulum] → 70 H+[endoplasmic reticulum] + 70 phosphate [endoplasmic reticulum] + 70 ADP [endoplasmic reticulum] + KLMA_80235_GPI_G6_misfolding_acc [endoplasmic reticulum]

4773. KLMA 80238 ERAD misfold sec Kar2p complex (KLMA_80238_misfold_ERAD_sec_Kar2p_complex)
   7 H2O[endoplasmic reticulum] + 7 ATP [endoplasmic reticulum] + KLMA_80238 [endoplasmic reticulum] → 7 H+[endoplasmic reticulum] + 7 phosphate [endoplasmic reticulum] + 7 ADP [endoplasmic reticulum] + KLMA_80238_misf [endoplasmic reticulum]

4774. KLMA 80238 cycle accumulation sec acc kar2p complex (KLMA_80238_cycle_accumulation_sec_acc_Kar2p_complex)
   70 H2O[endoplasmic reticulum] + 70 ATP [endoplasmic reticulum] + KLMA_80238_misf2 [endoplasmic reticulum] → 70 H+[endoplasmic reticulum] + 70 phosphate [endoplasmic reticulum] + 70 ADP [endoplasmic reticulum] + KLMA_80238_misfolding_acc [endoplasmic reticulum]

4775. KLMA_80238_s_COPII_normal_ERGL1A_sec_Sec12p_Sar1p_Sec23p_Sec24p_Erv29p_Bet1p_Bos1p_complex Pre budding complex forming for soluble proteins (KLMA_80238_COPII_normal_ERGL1A_sec_Sec12p_Sar1p_Sec23p_Sec24p_Erv29p_Bet1p_Bos1p_complex)
   H2O[endoplasmic reticulum] + GTP [endoplasmic reticulum] + KLMA_80238 [endoplasmic reticulum] → H+[endoplasmic reticulum] + GDP [endoplasmic reticulum] + phosphate [endoplasmic reticulum] + KLMA_80238_COP_coated [endoplasmic reticulum]